824.5 (emmamglass/Bacterial_Pathogens_GENRE_Database): Glucosinolate biosynthesis
Organism: Campylobacter gracilis
6 reactions and 1 gene.
The model file names no subsystems; reactions are grouped by the subsystem or pathway that their identifiers have in BiGG, VMH, KEGG or MetaCyc, so a group may be only a fragment of its pathway.
Identifiers like cgra:CGRAC_2123 are KEGG genes, often of other species, which seem to stand in for this genome's matching genes.

- 2-(2'-Methylthio)ethylmalate <=> 3-(2'-Methylthio)ethylmalate in the cytosol. 2-(2'-methylthio)ethylmalate hydroxymutase (EC 5.4.4.-), encoded by cgra:CGRAC_2123.
- 2-(7'-Methylthio)heptylmalate <=> 3-(7'-Methylthio)heptylmalate in the cytosol. 2-(3'-methylthio)heptylmalate hydroxymutase (EC 5.4.4.-), encoded by cgra:CGRAC_2123.
- 2-(4'-Methylthio)butylmalate <=> 3-(4'-Methylthio)butylmalate in the cytosol. 2-(3'-methylthio)butylmalate hydroxymutase (EC 5.4.4.-), encoded by cgra:CGRAC_2123.
- 2-(5'-Methylthio)pentylmalate <=> 3-(5'-Methylthio)pentylmalate in the cytosol. 2-(3'-methylthio)pentylmalate hydroxymutase (EC 5.4.4.-), encoded by cgra:CGRAC_2123.
- 2-(6'-Methylthio)hexylmalate <=> 3-(6'-Methylthio)hexylmalate in the cytosol. 2-(3'-methylthio)hexylmalate hydroxymutase (EC 5.4.4.-), encoded by cgra:CGRAC_2123.
- 2-(3'-Methylthio)propylmalate <=> 3-(3'-Methylthio)propylmalate in the cytosol. 2-(3'-methylthio)propylmalate hydroxymutase (EC 5.4.4.-), encoded by cgra:CGRAC_2123.